# Cardiolipin Biosynthesis CL(14:0/i-15:0/16:0/19:0) (SMP0203305, PW204998)

Organism: Homo sapiens
Category: Metabolic

## Description
Cardiolipin (CL) is an important component of the inner mitochondrial membrane where it constitutes about 20% of the total lipid composition. It is essential for the optimal function of numerous enzymes that are involved in mitochondrial energy metabolism (Wikipedia). Cardiolipin biosynthesis occurs mainly in the mitochondria, but there also exists an alternative synthesis route for CDP-diacylglycerol that takes place in the endoplasmic reticulum. This second route may supplement this pathway. All membrane-localized enzymes are coloured dark green in the image. First, dihydroxyacetone phosphate (or glycerone phosphate) from glycolysis is used by the cytosolic enzyme glycerol-3-phosphate dehydrogenase [NAD(+)] to synthesize sn-glycerol 3-phosphate. Second, the mitochondrial outer membrane enzyme glycerol-3-phosphate acyltransferase esterifies an acyl-group to the sn-1 position of sn-glycerol 3-phosphate to form 1-acyl-sn-glycerol 3-phosphate (lysophosphatidic acid or LPA). Third, the enzyme 1-acyl-sn-glycerol-3-phosphate acyltransferase converts LPA into phosphatidic acid (PA or 1,2-diacyl-sn-glycerol 3-phosphate) by esterifying an acyl-group to the sn-2 position of the glycerol backbone. PA is then transferred to the inner mitochondrial membrane to continue cardiolipin synthesis. Fourth, magnesium-dependent phosphatidate cytidylyltransferase catalyzes the conversion of PA into CDP-diacylglycerol. Fifth, CDP-diacylglycerol--glycerol-3-phosphate 3-phosphatidyltransferase synthesizes phosphatidylglycerophosphate (PGP). Sixth, phosphatidylglycerophosphatase and protein-tyrosine phosphatase dephosphorylates PGP to form phosphatidylglycerol (PG). Last, cardiolipin synthase catalyzes the synthesis of cardiolipin by transferring a phosphatidyl group from a second CDP-diacylglycerol to PG. It requires a divalent metal cation cofactor.

## Proteins
Glycerol-3-phosphate dehydrogenase [NAD(+)], cytoplasmic (GPD1, P21695); 1-Acyl-sn-glycerol-3-phosphate acyltransferase epsilon (AGPAT5, Q9NUQ2); Phosphatidate cytidylyltransferase 2 (CDS2, O95674); CDP-diacylglycerol--glycerol-3-phosphate 3-phosphatidyltransferase, mitochondrial (PGS1, Q32NB8); Phosphatidylglycerophosphatase and protein-tyrosine phosphatase 1 (PTPMT1, Q8WUK0); Cardiolipin synthase (CRLS1, Q9UJA2); Glycerol-3-phosphate acyltransferase

## Genes in the diagram
GPAM

## Metabolites
Coenzyme A; Cytidine monophosphate; Cytidine triphosphate; Dihydroxyacetone phosphate; Glycerol 3-phosphate; Hydrogen Ion; Isopentadecanoyl-CoA; LysoPA(14:0/0:0); NAD; NADH; PA(14:0/i-15:0); PG(16:0/16:0); Phosphate; Pyrophosphate; Tetradecanoyl-CoA ; Water

## Reactions among these elements
1. Dihydroxyacetone phosphate + NADH => Glycerol 3-phosphate + NAD; catalyst: Glycerol-3-phosphate dehydrogenase [NAD(+)], cytoplasmic (GPD1)
2. Tetradecanoyl-CoA  + Glycerol 3-phosphate => Coenzyme A + LysoPA(14:0/0:0); catalyst: Glycerol-3-phosphate acyltransferase (GPAM), glycerol-3-phosphate acyltransferase

## References
PMID 16678169, PMID 21173190, PMID 22409430, PMID 18238778, PMID 24549054, PMID 7772607, PMID 14702039, PMID 17974005